A KEGG organism pathway
Organism: Streptococcus pyogenes HSC5 (serotype M14) (Prokaryotes > Bacteria > Bacilli > Streptococcus)
Genes are placed on KEGG's reference pathway by orthology. The organism may not use every step.
Only part of this genome's gene assignments is listed here.

Reaction sequence 1:
Step 1: D-Fructose 6-phosphate + D-Glyceraldehyde 3-phosphate <=> D-Erythrose 4-phosphate + D-Xylulose 5-phosphate (R01067, EC 2.2.1.1). Catalysed by transketolase: L897_06890.
Step 2: D-Erythrose 4-phosphate + D-Fructose 6-phosphate <=> Sedoheptulose 7-phosphate + D-Glyceraldehyde 3-phosphate. Sedoheptulose 7-phosphate + D-Glyceraldehyde 3-phosphate <=> D-Erythrose 4-phosphate + D-Fructose 6-phosphate (R08575, EC 2.2.1.2). Catalysed by transaldolase: L897_06895, L897_08330, L897_08680.
Step 3: Sedoheptulose 7-phosphate + D-Glyceraldehyde 3-phosphate <=> D-Ribose 5-phosphate + D-Xylulose 5-phosphate (R01641, EC 2.2.1.1). Catalysed by transketolase: L897_06890.
Step 4: D-Xylulose 5-phosphate <=> D-Ribulose 5-phosphate. D-Ribulose 5-phosphate <=> D-Xylulose 5-phosphate (R01529, EC 5.1.3.1). Catalysed by ribulose-phosphate 3-epimerase: L897_01270.
Step 5: D-Ribulose 5-phosphate <=> D-Ribose 5-phosphate. D-Ribose 5-phosphate <=> D-Ribulose 5-phosphate (R01056, EC 5.3.1.6). Catalysed by ribose 5-phosphate isomerase A: L897_03640.

Reaction sequence 2:
Step 1: Ascorbate <=> L-Ascorbate 6-phosphate. Protein N(pi)-phospho-L-histidine + Ascorbate <=> Protein histidine + L-Ascorbate 6-phosphate (R07671, EC 2.7.1.194). Catalysed by ascorbate PTS system EIIA or EIIAB component: L897_08345.
Step 2: L-Ascorbate 6-phosphate <=> 3-Dehydro-L-gulonate 6-phosphate. L-Ascorbate 6-phosphate + H2O <=> 3-Dehydro-L-gulonate 6-phosphate (R07677, EC 3.1.1.-). Catalysed by L-ascorbate 6-phosphate lactonase: L897_01015.
Step 3: 3-Dehydro-L-gulonate 6-phosphate <=> L-Xylulose 5-phosphate. 3-Dehydro-L-gulonate 6-phosphate + H+ <=> L-Xylulose 5-phosphate + CO2 (R07125, EC 4.1.1.85). Catalysed by 3-dehydro-L-gulonate-6-phosphate decarboxylase: ulaD (L897_00995).
Step 4: L-Xylulose 5-phosphate <=> L-Ribulose 5-phosphate. L-Ribulose 5-phosphate <=> L-Xylulose 5-phosphate (R03244, EC 5.1.3.22). Catalysed by L-ribulose-5-phosphate 3-epimerase: L897_01000.
Step 5: L-Ribulose 5-phosphate <=> D-Xylulose 5-phosphate (R05850, EC 5.1.3.4). Catalysed by L-ribulose-5-phosphate 4-epimerase: sgaE (L897_01005).

Reaction sequence 3:
Step 1: Acetyl-CoA <=> Acetyl phosphate. Acetyl-CoA + Orthophosphate <=> CoA + Acetyl phosphate (R00230, EC 2.3.1.8). Catalysed by phosphate acetyltransferase: eutD (L897_04260).
Step 2: Acetyl phosphate <=> Acetate. ATP + Acetate <=> ADP + Acetyl phosphate (R00315, EC 2.7.2.1). Catalysed by acetate kinase: L897_00715.

Reaction sequence 4 (genes listed for only part of it):
Step 1: CO2 + D-Ribulose 1,5-bisphosphate <=> 3-Phospho-D-glycerate. Reaction R00024.
Step 2: 3-Phospho-D-glycerate <=> 3-Phospho-D-glyceroyl phosphate. ATP + 3-Phospho-D-glycerate <=> ADP + 3-Phospho-D-glyceroyl phosphate (R01512, EC 2.7.2.3). Catalysed by phosphoglycerate kinase: L897_08005.
Step 3: 3-Phospho-D-glyceroyl phosphate <=> D-Glyceraldehyde 3-phosphate. D-Glyceraldehyde 3-phosphate + Orthophosphate + NAD+ <=> 3-Phospho-D-glyceroyl phosphate + NADH + H+ (R01061, EC 1.2.1.12). Catalysed by glyceraldehyde 3-phosphate dehydrogenase (phosphorylating): L897_01315.
Step 4: D-Glyceraldehyde 3-phosphate <=> Glycerone phosphate (R01015, EC 5.3.1.1). Catalysed by triosephosphate isomerase (TIM): L897_02745.
Step 5: D-Glyceraldehyde 3-phosphate + Glycerone phosphate <=> D-Fructose 1,6-bisphosphate. D-Fructose 1,6-bisphosphate <=> Glycerone phosphate + D-Glyceraldehyde 3-phosphate (R01068, EC 4.1.2.13). Catalysed by fructose-bisphosphate aldolase, class II: L897_08035.
Step 6: D-Fructose 1,6-bisphosphate <=> D-Fructose 6-phosphate. Reaction R00762.
Step 7: D-Fructose 6-phosphate + D-Glyceraldehyde 3-phosphate <=> D-Erythrose 4-phosphate + D-Xylulose 5-phosphate. Reaction R01067 (L897_06890), as in step 1 of reaction sequence 1.
Step 8: D-Erythrose 4-phosphate + Glycerone phosphate <=> Sedoheptulose 1,7-bisphosphate. Sedoheptulose 1,7-bisphosphate <=> Glycerone phosphate + D-Erythrose 4-phosphate (R01829, EC 4.1.2.13). Catalysed by fructose-bisphosphate aldolase, class II: L897_08035.
Step 9: From the product of step 7: D-Erythrose 4-phosphate + D-Fructose 6-phosphate <=> Sedoheptulose 7-phosphate + D-Glyceraldehyde 3-phosphate. Reaction R08575 (L897_06895, L897_08330, L897_08680), as in step 2 of reaction sequence 1.
Step 10: From the product of step 8: Sedoheptulose 1,7-bisphosphate <=> Sedoheptulose 7-phosphate. Reaction R01845.
Step 11: Sedoheptulose 7-phosphate + D-Glyceraldehyde 3-phosphate <=> D-Ribose 5-phosphate + D-Xylulose 5-phosphate. Reaction R01641 (L897_06890), as in step 3 of reaction sequence 1.
Step 12: D-Ribose 5-phosphate <=> D-Ribulose 5-phosphate. Reaction R01056 (L897_03640), as in step 5 of reaction sequence 1.
Step 13: From the product of step 11: D-Xylulose 5-phosphate <=> D-Ribulose 5-phosphate. Reaction R01529 (L897_01270), as in step 4 of reaction sequence 1.
Step 14: D-Ribulose 5-phosphate <=> D-Ribulose 1,5-bisphosphate. Reaction R01523.

Reaction sequence 5 (genes listed for only part of it):
Step 1: beta-D-Glucose 6-phosphate <=> D-Glucono-1,5-lactone 6-phosphate. Reaction R02736 or R10907.
Step 2: D-Glucono-1,5-lactone 6-phosphate <=> 6-Phospho-D-gluconate. Reaction R02035.
Step 3: 6-Phospho-D-gluconate <=> D-Ribulose 5-phosphate. Reaction R01528 or R10221.
Step 4: D-Ribulose 5-phosphate <=> D-Xylulose 5-phosphate. Reaction R01529 (L897_01270), as in step 4 of reaction sequence 1.
Step 5: From the product of step 3: D-Ribulose 5-phosphate <=> D-Ribose 5-phosphate. Reaction R01056 (L897_03640), as in step 5 of reaction sequence 1.
Step 6: D-Ribose 5-phosphate + D-Xylulose 5-phosphate <=> Sedoheptulose 7-phosphate + D-Glyceraldehyde 3-phosphate. Reaction R01641 (L897_06890), as in step 3 of reaction sequence 1.
Step 7: Sedoheptulose 7-phosphate + D-Glyceraldehyde 3-phosphate <=> D-Erythrose 4-phosphate + D-Fructose 6-phosphate. Reaction R08575 (L897_06895, L897_08330, L897_08680), as in step 2 of reaction sequence 1.
Step 8: D-Erythrose 4-phosphate + D-Xylulose 5-phosphate <=> D-Fructose 6-phosphate + D-Glyceraldehyde 3-phosphate. Reaction R01067 (L897_06890), as in step 1 of reaction sequence 1.
Step 9: D-Fructose 6-phosphate <=> alpha-D-Glucose 6-phosphate. alpha-D-Glucose 6-phosphate <=> D-Fructose 6-phosphate (R13199, EC 5.3.1.9). Catalysed by glucose-6-phosphate isomerase: pgi (L897_01095).
Step 10: alpha-D-Glucose 6-phosphate <=> beta-D-Glucose 6-phosphate (R02739, EC 5.3.1.9). Catalysed by glucose-6-phosphate isomerase: pgi.

Reaction sequence 6 (genes listed for only part of it):
Step 1: D-Gluconic acid <=> 2-Dehydro-3-deoxy-D-gluconate. Reaction R01538.
Step 2: 2-Dehydro-3-deoxy-D-gluconate <=> 2-Dehydro-3-deoxy-6-phospho-D-gluconate. ATP + 2-Dehydro-3-deoxy-D-gluconate <=> ADP + 2-Dehydro-3-deoxy-6-phospho-D-gluconate (R01541, EC 2.7.1.45). Catalysed by 2-dehydro-3-deoxygluconokinase: L897_02830.
Step 3: 2-Dehydro-3-deoxy-6-phospho-D-gluconate <=> D-Glyceraldehyde 3-phosphate + Pyruvate (R05605, EC 4.1.2.14). Catalysed by 2-dehydro-3-deoxyphosphogluconate aldolase / (4S)-4-hydroxy-2-oxoglutarate aldolase: L897_02835.
Step 4: D-Glyceraldehyde 3-phosphate <=> 3-Phospho-D-glyceroyl phosphate. Reaction R01061 (L897_01315), as in step 3 of reaction sequence 4.
Step 5: 3-Phospho-D-glyceroyl phosphate <=> 3-Phospho-D-glycerate. Reaction R01512 (L897_08005), as in step 2 of reaction sequence 4.

Further reactions:
* Acetyl-CoA <=> Malonyl-CoA. ATP + Acetyl-CoA + HCO3- <=> ADP + Orthophosphate + Malonyl-CoA (R00742, EC 6.4.1.2). Catalysed by acetyl-CoA carboxylase, biotin carboxylase subunit: L897_07170; acetyl-CoA carboxylase carboxyl transferase subunit alpha: L897_07160; acetyl-CoA carboxylase carboxyl transferase subunit beta: L897_07165; acetyl-CoA carboxylase biotin carboxyl carrier protein: L897_07180.
* Catechol <=> 2-Hydroxymuconate semialdehyde. Catechol + Oxygen <=> 2-Hydroxymuconate semialdehyde (R00816, EC 1.13.11.2). Catalysed by catechol 2,3-dioxygenase: L897_08885.
* 2-Hydroxymuconate <=> gamma-Oxalocrotonate (R03966, EC 5.3.2.6). Catalysed by 4-oxalocrotonate tautomerase: L897_04300.
* Acetaldehyde <=> Acetyl-CoA. Acetaldehyde + CoA + NAD+ <=> Acetyl-CoA + NADH + H+ (R00228, EC 1.2.1.10). Catalysed by acetaldehyde dehydrogenase / alcohol dehydrogenase: L897_00365.
* 4-Methylcatechol <=> 2-Hydroxy-5-methyl-cis,cis-muconic semialdehyde. 4-Methylcatechol + Oxygen <=> 2-Hydroxy-5-methyl-cis,cis-muconic semialdehyde (R05295, EC 1.13.11.2). Catalysed by catechol 2,3-dioxygenase: L897_08885.
* 2-Hydroxy-5-methyl-cis,cis-muconate <=> 2-Oxo-5-methyl-cis-muconate (R05389, EC 5.3.2.6). Catalysed by 4-oxalocrotonate tautomerase: L897_04300.
* Phosphoenolpyruvate <=> Oxaloacetate. Orthophosphate + Oxaloacetate <=> H2O + Phosphoenolpyruvate + CO2 (R00345, EC 4.1.1.31). Catalysed by phosphoenolpyruvate carboxylase: L897_02725.
* 5-Oxopentanoate <=> Glutarate. 5-Oxopentanoate + NAD+ + H2O <=> Glutarate + NADH + H+ (R02401, EC 1.2.1.20). Catalysed by succinate-semialdehyde dehydrogenase / glutarate-semialdehyde dehydrogenase: L897_04070.
* Glycine <=> L-Serine. 5,10-Methylenetetrahydrofolate + Glycine + H2O <=> Tetrahydrofolate + L-Serine (R00945, EC 2.1.2.1). Catalysed by glycine hydroxymethyltransferase: glyA (L897_04330).
* D-Glycerate <=> 2-Phospho-D-glycerate. D-Glycerate + ATP <=> 2-Phospho-D-glycerate + ADP (R08572, EC 2.7.1.165). Catalysed by glycerate 2-kinase: L897_08130.
* 2-Phospho-D-glycerate <=> Phosphoenolpyruvate. 2-Phospho-D-glycerate <=> Phosphoenolpyruvate + H2O (R00658, EC 4.2.1.11). Catalysed by enolase 1/2/3: L897_02985.
* Formate + Tetrahydrofolate <=> 10-Formyltetrahydrofolate. Tetrahydrofolate + Formate + ATP <=> ADP + Orthophosphate + 10-Formyltetrahydrofolate (R00943, EC 6.3.4.3). Catalysed by formate--tetrahydrofolate ligase: L897_04585.
* 10-Formyltetrahydrofolate <=> 5,10-Methenyltetrahydrofolate. 5,10-Methenyltetrahydrofolate + H2O <=> 10-Formyltetrahydrofolate + H+ (R01655, EC 3.5.4.9). Catalysed by methylenetetrahydrofolate dehydrogenase (NADP+) / methenyltetrahydrofolate cyclohydrolase: L897_06160.
* 5,10-Methenyltetrahydrofolate <=> 5,10-Methylenetetrahydrofolate. 5,10-Methylenetetrahydrofolate + NADP+ <=> 5,10-Methenyltetrahydrofolate + NADPH (R01220, EC 1.5.1.5). Catalysed by methylenetetrahydrofolate dehydrogenase (NADP+) / methenyltetrahydrofolate cyclohydrolase: L897_06160.
* Coenzyme F420-0 <=> Coenzyme F420-1. Coenzyme F420-0 + GTP + L-Glutamate <=> Coenzyme F420-1 + GDP + Orthophosphate (R09399, EC 6.3.2.31). Catalysed by coenzyme F420-0:L-glutamate ligase / coenzyme F420-1:gamma-L-glutamate ligase: L897_02410.
* Coenzyme F420-1 <=> Coenzyme F420. Coenzyme F420-1 + GTP + L-Glutamate <=> Coenzyme F420 + GDP + Orthophosphate (R09400, EC 6.3.2.34). Catalysed by coenzyme F420-0:L-glutamate ligase / coenzyme F420-1:gamma-L-glutamate ligase: L897_02410.
* D-Fructose 6-phosphate <=> D-Fructose 1,6-bisphosphate. ATP + D-Fructose 6-phosphate <=> ADP + D-Fructose 1,6-bisphosphate (R00756, EC 2.7.1.11). Catalysed by 6-phosphofructokinase 1: L897_04885.
* Pyruvate <=> Phosphoenolpyruvate. ATP + Pyruvate <=> ADP + Phosphoenolpyruvate (R00200, EC 2.7.1.40). Catalysed by pyruvate kinase: L897_04880.
* Pyruvate <=> Acetyl-CoA. Pyruvate + CoA + NAD+ <=> Acetyl-CoA + CO2 + NADH + H+ (R00209, EC 1.2.1.104). Catalysed by pyruvate dehydrogenase E1 component subunit alpha: L897_03920; pyruvate dehydrogenase E1 component subunit beta: L897_03925; dihydrolipoyl dehydrogenase: L897_03940; pyruvate dehydrogenase E2 component (dihydrolipoyllysine-residue acetyltransferase): L897_03930.
* Pyruvate <=> Acetyl-CoA. Acetyl-CoA + Formate <=> CoA + Pyruvate (R00212, EC 2.3.1.54). Catalysed by formate C-acetyltransferase: L897_07865.
* Succinate semialdehyde <=> Succinate. Succinate semialdehyde + NAD+ + H2O <=> Succinate + NADH + H+ (R00713, EC 1.2.1.16). Catalysed by succinate-semialdehyde dehydrogenase / glutarate-semialdehyde dehydrogenase: L897_04070.
* Succinate semialdehyde <=> Succinate. Succinate semialdehyde + NADP+ + H2O <=> Succinate + NADPH + H+ (R00714, EC 1.2.1.16, 1.2.1.79). Catalysed by succinate-semialdehyde dehydrogenase / glutarate-semialdehyde dehydrogenase: L897_04070.
* 2-Oxoglutarate <=> Succinyl-CoA. 2-Oxoglutarate + CoA + NAD+ <=> Succinyl-CoA + CO2 + NADH + H+ (R08549, EC 1.2.1.105). Catalysed by dihydrolipoyl dehydrogenase: L897_03940.
* D-Glyceraldehyde 3-phosphate <=> 3-Phospho-D-glycerate. D-Glyceraldehyde 3-phosphate + NADP+ + H2O <=> 3-Phospho-D-glycerate + NADPH + H+ (R01058, EC 1.2.1.9). Catalysed by glyceraldehyde-3-phosphate dehydrogenase (NADP+): L897_05580.
* Glutaconyl-1-CoA <=> Crotonoyl-CoA. Glutaconyl-1-CoA <=> Crotonoyl-CoA + CO2 (R03028, EC 1.3.8.6, 7.2.4.5). Catalysed by carboxybiotin decarboxylase: L897_04440.
* L-Serine <=> O-Acetyl-L-serine. L-Serine + Acetyl-CoA <=> O-Acetyl-L-serine + CoA (R00586, EC 2.3.1.30). Catalysed by serine O-acetyltransferase: L897_08315.
* Hydrogen sulfide + O-Acetyl-L-serine <=> Acetate + L-Cysteine. O-Acetyl-L-serine + Hydrogen sulfide <=> L-Cysteine + Acetate (R00897, EC 2.5.1.47). Catalysed by cysteine synthase: L897_06655.
* L-Serine <=> 5,10-Methylenetetrahydromethanopterin. L-Serine + 5,6,7,8-Tetrahydromethanopterin <=> 5,10-Methylenetetrahydromethanopterin + Glycine + H2O (R09099, EC 2.1.2.1). Catalysed by glycine hydroxymethyltransferase: glyA.
* 2-Phospho-D-glycerate <=> 3-Phospho-D-glycerate (R01518, EC 5.4.2.11). Catalysed by 2,3-bisphosphoglycerate-dependent phosphoglycerate mutase: L897_05785.
* alpha-D-Glucose 6-phosphate <=> beta-D-Fructose 6-phosphate (R02740, EC 5.3.1.9). Catalysed by glucose-6-phosphate isomerase: pgi.
* 2,3-Dihydroxytoluene <=> 2-Hydroxy-6-keto-2,4-heptadienoate. 2,3-Dihydroxytoluene + Oxygen <=> 2-Hydroxy-6-keto-2,4-heptadienoate (R04089, EC 1.13.11.2). Catalysed by catechol 2,3-dioxygenase: L897_08885.
* Ammonia <=> L-Glutamine. ATP + L-Glutamate + Ammonia <=> ADP + Orthophosphate + L-Glutamine (R00253, EC 6.3.1.2). Catalysed by glutamine synthetase: L897_07990.
* Acrylic acid <=> Acrylamide. Acrylic acid + Ammonia <=> Acrylamide + H2O (R05551, EC 3.5.1.4). Catalysed by amidase: L897_08485.
* 3'-Phosphoadenylyl sulfate <=> Adenylyl sulfate. 3'-Phosphoadenylyl sulfate + H2O <=> Adenylyl sulfate + Orthophosphate (R00508, EC 3.1.3.7). Catalysed by bifunctional oligoribonuclease and PAP phosphatase NrnA: L897_02935.
* Carbamoyl phosphate <=> Ammonia + CO2. ATP + Ammonia + HCO3- <=> ADP + Carbamoyl phosphate + H2O (R00150, EC 2.7.2.2). Catalysed by carbamate kinase: L897_06330.
* Ethanol <=> Acetaldehyde. Ethanol + NAD+ <=> Acetaldehyde + NADH + H+ (R00754, EC 1.1.1.1). Catalysed by acetaldehyde dehydrogenase / alcohol dehydrogenase: L897_00365; alcohol dehydrogenase, propanol-preferring: L897_00370.
* D-Fructose 1-phosphate <=> Glycerone phosphate. D-Fructose 1-phosphate <=> Glycerone phosphate + D-Glyceraldehyde (R02568, EC 4.1.2.13). Catalysed by fructose-bisphosphate aldolase, class II: L897_08035.
* beta-D-Glucose <=> beta-D-Glucose 6-phosphate. ATP + beta-D-Glucose <=> ADP + beta-D-Glucose 6-phosphate (R01600, EC 2.7.1.2). Catalysed by glucokinase: L897_06275.
* alpha-D-Glucose <=> alpha-D-Glucose 6-phosphate. ATP + alpha-D-Glucose <=> ADP + alpha-D-Glucose 6-phosphate (R01786, EC 2.7.1.2). Catalysed by glucokinase: L897_06275.
* Butanal <=> Butanoyl-CoA. Butanal + CoA + NAD+ <=> Butanoyl-CoA + NADH + H+ (R01172, EC 1.2.1.10). Catalysed by acetaldehyde dehydrogenase / alcohol dehydrogenase: L897_00365.
* Benzoyl phosphate <=> Benzoate. Benzoyl phosphate + H2O <=> Benzoate + Orthophosphate (R01421, EC 3.6.1.7). Catalysed by acylphosphatase: L897_01630.
* (S)-Lactate <=> Pyruvate. (S)-Lactate + NAD+ <=> Pyruvate + NADH + H+ (R00703, EC 1.1.1.27). Catalysed by L-lactate dehydrogenase: L897_04360.
* D-Fructose <=> D-Fructose 1-phosphate. Protein N(pi)-phospho-L-histidine + D-Fructose <=> Protein histidine + D-Fructose 1-phosphate (R03232, EC 2.7.1.202). Catalysed by fructose PTS system EIIBC or EIIC component: L897_03490.
* 3-Sulfocatechol <=> 2-Hydroxymuconate. 3-Sulfocatechol + Oxygen + H2O <=> 2-Hydroxymuconate + Sulfite (R07795, EC 1.13.11.2). Catalysed by catechol 2,3-dioxygenase: L897_08885.
* trans-3-Chloro-2-propene-1-ol <=> trans-3-Chloroallyl aldehyde. trans-3-Chloro-2-propene-1-ol + NAD+ <=> trans-3-Chloroallyl aldehyde + NADH + H+ (R05233, EC 1.1.1.1). Catalysed by acetaldehyde dehydrogenase / alcohol dehydrogenase: L897_00365; alcohol dehydrogenase, propanol-preferring: L897_00370.
* cis-3-Chloro-2-propene-1-ol <=> cis-3-Chloroallyl aldehyde. cis-3-Chloro-2-propene-1-ol + NAD+ <=> cis-3-Chloroallyl aldehyde + NADH + H+ (R05234, EC 1.1.1.1). Catalysed by acetaldehyde dehydrogenase / alcohol dehydrogenase: L897_00365; alcohol dehydrogenase, propanol-preferring: L897_00370.
* 3-Vinylcatechol <=> 2-Hydroxy-6-oxoocta-2,4,7-trienoate. 3-Vinylcatechol + Oxygen <=> 2-Hydroxy-6-oxoocta-2,4,7-trienoate (R05404, EC 1.13.11.2). Catalysed by catechol 2,3-dioxygenase: L897_08885.
* 4-Chlorocatechol <=> 5-Chloro-2-hydroxymuconic semialdehyde. 4-Chlorocatechol + Oxygen <=> 5-Chloro-2-hydroxymuconic semialdehyde (R05406, EC 1.13.11.2). Catalysed by catechol 2,3-dioxygenase: L897_08885.
* 1-Hydroxymethylnaphthalene <=> 1-Naphthaldehyde. 1-Hydroxymethylnaphthalene + NAD+ <=> 1-Naphthaldehyde + NADH + H+ (R06917, EC 1.1.1.1). Catalysed by acetaldehyde dehydrogenase / alcohol dehydrogenase: L897_00365; alcohol dehydrogenase, propanol-preferring: L897_00370.
* (2-Naphthyl)methanol <=> 2-Naphthaldehyde. (2-Naphthyl)methanol + NAD+ <=> 2-Naphthaldehyde + NADH + H+ (R06927, EC 1.1.1.1). Catalysed by acetaldehyde dehydrogenase / alcohol dehydrogenase: L897_00365; alcohol dehydrogenase, propanol-preferring: L897_00370.
* 2-Phenylacetamide <=> Phenylacetic acid. 2-Phenylacetamide + H2O <=> Phenylacetic acid + Ammonia (R02540, EC 3.5.1.4). Catalysed by amidase: L897_08485.
* 3-Hydroxy-5-oxohexanoate <=> 3-Hydroxy-5-oxohexanoyl-CoA. 3-Hydroxy-5-oxohexanoate + Acetyl-CoA <=> 3-Hydroxy-5-oxohexanoyl-CoA + Acetate (R07832, EC 2.8.3.8). Catalysed by acetate CoA/acetoacetate CoA-transferase beta subunit: L897_00855, L897_06740.
* Benzamide <=> Benzoate. Benzamide + H2O <=> Benzoate + Ammonia (R05590, EC 3.5.1.4). Catalysed by amidase: L897_08485.
* scyllo-Inositol <=> 2,4,6/3,5-Pentahydroxycyclohexanone. scyllo-Inositol + NADP+ <=> 2,4,6/3,5-Pentahydroxycyclohexanone + NADPH + H+ (R09954, EC 1.1.1.-). Catalysed by scyllo-inositol 2-dehydrogenase (NADP+): L897_01930.

This pathway is Microbial metabolism in diverse environments - Streptococcus pyogenes HSC5 (serotype M14).
KEGG pathway spyh01120
Class: Pathway map

Modules complete in this genome:
* Pentose phosphate pathway, non-oxidative phase, fructose-6P => ribose-5P (M00007)
* Ascorbate degradation, ascorbate => D-xylulose-5P (M00550)
* Phosphate acetyltransferase-acetate kinase pathway, acetyl-CoA => acetate (M00579)
